One subsystem of cerevisiaeMod2 (notblank/Sacaromises-B-and-C), a genome-scale metabolic model of Saccharomyces cerevisiae S288C: 6 reactions and 6 genes.
The model file names no subsystems; reactions are grouped by the subsystem or pathway that their identifiers have in BiGG, VMH, KEGG or MetaCyc, so a group may be only a fragment of its pathway.

- ATP + Ethanolamine => ADP + Ethanolamine phosphate + H+ in the cytosol. Ethanolamine kinase (EC 2.7.1.82), encoded by EKI1.
- CTP + Ethanolamine phosphate + H+ => CDPethanolamine + Diphosphate in the cytosol. Phosphoethanolamine cytidyltransferase (EC 2.7.7.14), encoded by ECT1.
- Dihydroxyacetone phosphate + H+ + NADH => Glycerol 3-phosphate + NAD+ in the cytosol. Glycerol 3 phosphate dehydrogenase  NAD (EC 1.1.1.8, 1.1.1.94), encoded by GPD1.
- Sn-Glycero-3-phosphocholine + H2O => Choline + Glycerol 3-phosphate + H+ in the cytosol. Glycerophosphodiester phosphodiesterase (Glycerophosphocholine) (EC 3.1.4.2, 3.1.4.46), encoded by GDE1.
- ATP + Choline => ADP + Choline phosphate + H+ in the cytosol. Choline kinase (EC 2.7.1.32), encoded by CKI1.
- Choline phosphate + CTP + H+ => CDPcholine + Diphosphate in the cytosol. Choline phosphate cytididyltransferase (EC 2.7.7.15), encoded by PCT1.

Genes: PCT1, CKI1, EKI1, GPD1, GDE1, ECT1

Subsystem: Glycerophospholipid metabolism